Phenylalanine metabolism in Pantoea rwandensis
Subsystem of KBase model GCF_000759475.1, a genome-scale metabolic model of Pantoea rwandensis. It holds 4 reactions and 6 genes.
The model file names no subsystems; reactions are grouped by the subsystem or pathway that their identifiers have in BiGG, VMH, KEGG or MetaCyc, so a group may be only a fragment of its pathway.

- NAD + CoA + Acetaldehyde <=> NADH + Acetyl-CoA + H+ in the cytosol. acetaldehyde:NAD+ oxidoreductase (CoA-acetylating) (EC 1.2.1.10), encoded by LH22_RS11405.
- NAD + 4 H+ + (3S)-3-Hydroxyadipyl-CoA <=> NADH + 3-Oxoadipyl-CoA in the cytosol. (S)-3-hydroxyacyl-CoA:NAD+ oxidoreductase (EC 1.1.1.157, 1.1.1.35), encoded by LH22_RS01245 and LH22_RS08495.
- 2-Oxoglutarate + L-Phenylalanine <=> L-Glutamate + Phenylpyruvate in the cytosol. L-Phenylalanine:2-oxoglutarate aminotransferase (EC 2.6.1.1, 2.6.1.5, 2.6.1.57), encoded by LH22_RS00645 or LH22_RS09525.
- O2 + Phenylpyruvate => CO2 + 2-Hydroxyphenylacetate in the cytosol. Phenylpyruvate:oxygen oxidoreductase (hydroxylating,decarboxylating) (EC 1.13.11.27), encoded by LH22_RS03290.

Genes: LH22_RS11405, LH22_RS03290, LH22_RS01245, LH22_RS08495, LH22_RS00645, LH22_RS09525